Aminoacyl-tRNA biosynthesis in Plasmodium falciparum 3D7
Subsystem of ipfasbml (Nexia23/Plasmodium_abs_FBA), a genome-scale metabolic model of Plasmodium falciparum 3D7. It holds 53 reactions and 43 genes.

- ATP + H+ + L-Tyrosine + tRNA(Tyr) -> Diphosphate + AMP + L-Tyrosyl-tRNA(Tyr) in the cytoplasm. L-Tyrosine:tRNA(Tyr) ligase (AMP-forming) (EC 6.1.1.1), encoded by TyrRS or TyrRSapi.
- ATP + L-Alanine + H+ + tRNA(Ala) -> Diphosphate + AMP + L-Alanyl-tRNA in the cytoplasm. L-Alanine:tRNA(Ala) ligase (AMP-forming) (EC 6.1.1.7), encoded by AlaRS.
- ATP + L-Arginine + H+ + tRNA(Arg) -> Diphosphate + AMP + L-Arginyl-tRNA(Arg) in the cytoplasm. L-Arginine:tRNA(Arg) ligase (AMP-forming) (EC 6.1.1.19), encoded by RRS.
- ATP + H+ + L-Asparagine + tRNA(Asn) -> Diphosphate + AMP + L-Asparaginyl-tRNA(Asn) in the cytoplasm. L-Asparagine:tRNA(Asn) ligase (AMP-forming) (EC 6.1.1.22), encoded by PF3D7_0211800.
- ADP + Orthophosphate + L-Glutamate + L-Asparaginyl-tRNA(Asn) -> H2O + ATP + L-Glutamine + L-Aspartyl-tRNA(Asn) in the cytoplasm. Asp-tRNA(Asn):L-glutamine amido-ligase (ADP-forming) (EC 6.3.5.6), encoded by GATA and GATB.
- ATP + L-Glutamine + H+ + tRNA(Gln) <-> Diphosphate + AMP + Glutaminyl-tRNA in the cytoplasm. L-Glutamine:tRNA(Gln) ligase (AMP-forming) (EC 6.1.1.18), encoded by PF3D7_1331700.
- ADP + Orthophosphate + L-Glutamate + Glutaminyl-tRNA <-> H2O + ATP + L-Glutamine + L-Glutamyl-tRNA(Gln) in the cytoplasm. Glu-tRNA(Gln):L-glutamine amido-ligase(ADP-forming) (EC 6.3.5.7), encoded by GATA and GATB.
- ATP + H+ + L-Cysteine + tRNA(Cys) -> Diphosphate + AMP + L-Cysteinyl-tRNA(Cys) in the cytoplasm. L-Cysteine:tRNA(Cys) ligase (AMP-forming) (EC 6.1.1.16), encoded by CysRS and CysRS and CysRS.
- ATP + Glycine + H+ + tRNA(Gly) -> Diphosphate + AMP + Glycyl-tRNA(Gly) in the cytoplasm. glycine:tRNA(Gly) ligase (AMP-forming) (EC 6.1.1.14), encoded by GlyRS.
- ATP + H+ + L-Histidine + tRNA(His) -> Diphosphate + AMP + L-Histidyl-tRNA(His) in the cytoplasm. L-Histidine:tRNA(His) ligase (AMP-forming) (EC 6.1.1.21), encoded by PF3D7_1445100.
- ATP + H+ + L-Isoleucine + tRNA(Ile) -> Diphosphate + AMP + L-Isoleucyl-tRNA(Ile) in the cytoplasm. L-Isoleucine:tRNA(Ile) ligase (AMP-forming) (EC 6.1.1.5), encoded by cyto-IRS.
- ATP + H+ + L-Leucine + tRNA(Leu) -> Diphosphate + AMP + L-Leucyl-tRNA in the cytoplasm. L-Leucine:tRNA(Leu) ligase (AMP-forming) (EC 6.1.1.4), encoded by PF3D7_0622800.
- ATP + L-Lysine + tRNA(Lys) -> Diphosphate + AMP + L-Lysyl-tRNA in the cytoplasm. L-Lysine:tRNALys ligase (AMP-forming) (EC 6.1.1.6), encoded by KRS1.
- ATP + L-Methionine + H+ + tRNA(Met) -> Diphosphate + AMP + L-Methionyl-tRNA in the cytoplasm. L-Methionine:tRNAMet ligase (AMP-forming) (EC 6.1.1.10), encoded by MRScyt.
- 10-Formyltetrahydrofolate + L-Methionyl-tRNA <-> H+ + Tetrahydrofolate + N-Formylmethionyl-tRNA in the cytoplasm. 10-Formyltetrahydrofolate:L-methionyl-tRNA N-formyltransferase (EC 2.1.2.9), encoded by MTFMT.
- ATP + L-Phenylalanine + H+ + tRNA(Phe) -> Diphosphate + AMP + L-Phenylalanyl-tRNA(Phe) in the cytoplasm. L-Phenylalanine:tRNA(Ala) ligase (AMP-forming) (EC 6.1.1.20), encoded by (cPheRS or mFRS) and (PF3D7_1104000).
- ATP + H+ + L-Proline + tRNA(Pro) -> Diphosphate + AMP + L-Prolyl-tRNA(Pro) in the cytoplasm. L-proline:tRNA(Pro) ligase (AMP-forming) (EC 6.1.1.15), encoded by PRS.
- ATP + L-Serine + tRNA(Ser) -> Diphosphate + AMP + L-Seryl-tRNA(Ser) in the cytoplasm. L-Serine:tRNA(Ser) ligase (AMP-forming) (EC 6.1.1.11), encoded by PF3D7_0717700.
- ATP + L-Threonine + tRNA(Thr) -> Diphosphate + AMP + L-Threonyl-tRNA(Thr) in the cytoplasm. L-Threonine:tRNA(Thr) ligase (AMP-forming) (EC 6.1.1.3), encoded by ThrRS.
- ATP + L-Tryptophan + H+ + tRNA(Trp) -> Diphosphate + AMP + L-Tryptophanyl-tRNA(Trp) in the cytoplasm. L-Tryptophan -tRNA(Trp) ligase (AMP-forming) (EC 6.1.1.2), encoded by cTrpRS.
- ATP + H+ + L-Valine + tRNA(Val) -> Diphosphate + AMP + L-Valyl-tRNA(Val) in the cytoplasm. L-Valine:tRNAVal ligase (AMP-forming) (EC 6.1.1.9), encoded by PF3D7_1461900.
- ATP + tRNA(Met) + L-Selenomethionine -> Diphosphate + AMP + Selenomethionyl-tRNA(Met) in the cytoplasm. Selenomethionine:tRNAMet ligase (AMP-forming) (EC 6.1.1.10), encoded by MRScyt.
- ATP + L-Aspartate + H+ + tRNA(Asp) -> Diphosphate + AMP + L-Aspartyl-tRNA(Asp) in the cytoplasm. L-Aspartate:tRNA(Asp) ligase (AMP-forming) (EC 6.1.1.12, 6.1.1.23), encoded by PF3D7_0102900.
- ATP + L-Glutamate + H+ + tRNA(Glu) <-> Diphosphate + AMP + L-Glutamyl-tRNA(Glu) in the cytoplasm. L-glutamate:tRNA(Glu) ligase (AMP-forming) (EC 6.1.1.17, 6.1.1.24), encoded by PF3D7_1349200.
- ATP + L-Serine + tRNA(Sec) -> Diphosphate + AMP + L-Seryl-tRNA(Sec) in the cytoplasm. L-serine:tRNASec ligase (AMP-forming) (EC 6.1.1.11), encoded by PF3D7_0717700 or PF3D7_1216000.
- H2O + Selenophosphoric acid + O-Phosphoseryl-tRNA(Sec) -> 2 Orthophosphate + L-Selenocysteinyl-tRNA(Sec) in the cytoplasm. selenophosphate:O-phospho-L-seryl-tRNA(Sec) selenium transferase (EC 2.9.1.2), encoded by SEPSECS.
- ATP + 2 CTP + tRNA precursor <-> 3 Diphosphate + tRNA with a 3' CCA end in the cytoplasm. CTP,CTP,ATP:tRNA cytidylyl,cytidylyl,adenylyltransferase (EC 2.7.7.72), encoded by PF3D7_1120500.
- ATP + tRNA with a 3' CC end <-> Diphosphate + tRNA with a 3' CCA end in the cytoplasm. ATP:tRNA adenylyltransferase (EC 2.7.7.72), encoded by PF3D7_1120500.
- CTP + tRNA precursor <-> Diphosphate + tRNA with a 3' cytidine in the cytoplasm. CTP:tRNA cytidylyltransferase (EC 2.7.7.72), encoded by PF3D7_1120500.
- CTP + tRNA with a 3' cytidine <-> Diphosphate + tRNA with a 3' CC end in the cytoplasm. CTP:tRNA cytidylyltransferase (EC 2.7.7.72), encoded by PF3D7_1120500.
- tRNA + Dimethylallyl diphosphate <-> Diphosphate + tRNA containing 6-isopentenyladenosine in the apicoplast. delta2-isopentenyl-diphosphate:tRNA isopentenyltransferase (EC 2.5.1.75), encoded by MiaA.
- ATP + H+ + L-Tyrosine + tRNA(Tyr) -> Diphosphate + AMP + L-Tyrosyl-tRNA(Tyr) in the apicoplast. L-Tyrosine:tRNA(Tyr) ligase (AMP-forming) (EC 6.1.1.1), encoded by TyrRSapi.
- ATP + L-Alanine + H+ + tRNA(Ala) -> Diphosphate + AMP + L-Alanyl-tRNA in the apicoplast. L-Alanine:tRNA(Ala) ligase (AMP-forming) (EC 6.1.1.7), encoded by AlaRS.
- ATP + L-Arginine + H+ + tRNA(Arg) -> Diphosphate + AMP + L-Arginyl-tRNA(Arg) in the apicoplast. L-Arginine:tRNA(Arg) ligase (AMP-forming) (EC 6.1.1.19), encoded by RRSapi.
- ATP + H+ + L-Asparagine + tRNA(Asn) -> Diphosphate + AMP + L-Asparaginyl-tRNA(Asn) in the apicoplast. L-Asparagine:tRNA(Asn) ligase (AMP-forming) (EC 6.1.1.22), encoded by PF3D7_0509600.
- ATP + H+ + L-Cysteine + tRNA(Cys) -> Diphosphate + AMP + L-Cysteinyl-tRNA(Cys) in the apicoplast. L-Cysteine:tRNA(Cys) ligase (AMP-forming) (EC 6.1.1.16), encoded by CysRS and CysRS and CysRS.
- ATP + L-Glutamate + tRNA(Gln) <-> Diphosphate + AMP + L-Glutamyl-tRNA(Gln) in the apicoplast. L-Glutamate:tRNA(Gln) ligase (AMP-forming) (EC 6.1.1.24), encoded by PF3D7_1357200.
- ATP + L-Glutamine + H+ + tRNA(Gln) <-> Diphosphate + AMP + Glutaminyl-tRNA in the apicoplast. L-Glutamine:tRNA(Gln) ligase (AMP-forming) (EC 6.1.1.18), encoded by PF3D7_1331700.
- ATP + Glycine + H+ + tRNA(Gly) -> Diphosphate + AMP + Glycyl-tRNA(Gly) in the apicoplast. glycine:tRNA(Gly) ligase (AMP-forming) (EC 6.1.1.14), encoded by GlyRS.
- ATP + H+ + L-Histidine + tRNA(His) -> Diphosphate + AMP + L-Histidyl-tRNA(His) in the apicoplast. L-Histidine:tRNA(His) ligase (AMP-forming) (EC 6.1.1.21), encoded by PF3D7_0934000.
- ATP + H+ + L-Isoleucine + tRNA(Ile) -> Diphosphate + AMP + L-Isoleucyl-tRNA(Ile) in the apicoplast. L-Isoleucine:tRNA(Ile) ligase (AMP-forming) (EC 6.1.1.5), encoded by api-IRS.
- ATP + H+ + L-Leucine + tRNA(Leu) -> Diphosphate + AMP + L-Leucyl-tRNA in the apicoplast. L-Leucine:tRNA(Leu) ligase (AMP-forming) (EC 6.1.1.4), encoded by PF3D7_0828200.
- ATP + L-Lysine + tRNA(Lys) -> Diphosphate + AMP + L-Lysyl-tRNA in the apicoplast. L-Lysine:tRNALys ligase (AMP-forming) (EC 6.1.1.6), encoded by KRS2.
- ATP + L-Methionine + H+ + tRNA(Met) -> Diphosphate + AMP + L-Methionyl-tRNA in the apicoplast. L-Methionine:tRNAMet ligase (AMP-forming) (EC 6.1.1.10), encoded by MRSapi.
- ATP + L-Phenylalanine + H+ + tRNA(Phe) -> Diphosphate + AMP + L-Phenylalanyl-tRNA(Phe) in the apicoplast. L-Phenylalanine:tRNA(Ala) ligase (AMP-forming) (EC 6.1.1.20), encoded by aFRS.
- ATP + H+ + L-Proline + tRNA(Pro) -> Diphosphate + AMP + L-Prolyl-tRNA(Pro) in the apicoplast. L-proline:tRNA(Pro) ligase (AMP-forming) (EC 6.1.1.15), encoded by aPRS.
- ATP + L-Serine + tRNA(Ser) -> Diphosphate + AMP + L-Seryl-tRNA(Ser) in the apicoplast. L-Serine:tRNA(Ser) ligase (AMP-forming) (EC 6.1.1.11), encoded by PF3D7_1216000.
- ATP + L-Threonine + tRNA(Thr) -> Diphosphate + AMP + L-Threonyl-tRNA(Thr) in the apicoplast. L-Threonine:tRNA(Thr) ligase (AMP-forming) (EC 6.1.1.3), encoded by ThrRS.
- ATP + L-Tryptophan + H+ + tRNA(Trp) -> Diphosphate + AMP + L-Tryptophanyl-tRNA(Trp) in the apicoplast. L-Tryptophan -tRNA(Trp) ligase (AMP-forming) (EC 6.1.1.2), encoded by aTrpRS.
- ATP + H+ + L-Valine + tRNA(Val) -> Diphosphate + AMP + L-Valyl-tRNA(Val) in the apicoplast. L-Valine:tRNAVal ligase (AMP-forming) (EC 6.1.1.9), encoded by PF3D7_0311200.
- ATP + tRNA(Met) + L-Selenomethionine -> Diphosphate + AMP + Selenomethionyl-tRNA(Met) in the apicoplast. Selenomethionine:tRNAMet ligase (AMP-forming) (EC 6.1.1.10), encoded by MRSapi.
- ATP + L-Aspartate + H+ + tRNA(Asp) -> Diphosphate + AMP + L-Aspartyl-tRNA(Asp) in the apicoplast. L-Aspartate:tRNA(Asp) ligase (AMP-forming) (EC 6.1.1.12, 6.1.1.23), encoded by PF3D7_0514300.
- ATP + L-Glutamate + H+ + tRNA(Glu) <-> Diphosphate + AMP + L-Glutamyl-tRNA(Glu) in the apicoplast. L-glutamate:tRNA(Glu) ligase (AMP-forming) (EC 6.1.1.17, 6.1.1.24), encoded by PF3D7_1357200.